iOpol (iAMB-RWTH-Aachen/Opol-GSMM): Glycine and Serine Metabolism
Organism: an organism or community that the file does not name
13 reactions and 11 genes.
The model file names no subsystems; reactions are grouped by the subsystem or pathway that their identifiers have in BiGG, VMH, KEGG or MetaCyc, so a group may be only a fragment of its pathway.

1. Aminoacetone:oxygen oxidoreductase(deaminating)(flavin-containing), EC 1.4.3.4
   H2O + Oxygen + Aminoacetone => Ammonium + H2O2 + Methylglyoxal  (cytosol)

2. glycine C-acetyltransferase, EC 2.3.1.29
   CoA + L-2-Amino-3-oxobutanoate => Acetyl-CoA + Glycine  (cytosol)

3. glycine hydroxymethyltransferase, reversible, EC 2.1.2.1
   Tetrahydrofolate + L-Serine <=> H2O + Glycine + 5,10-Methylenetetrahydrofolate  (cytosol)
   Genes: OGAPODRAFT_16103

4. 2-Oxobutanoate dehydrogenase, cytosolic, EC 1.2.7.2
   NAD+ + CoA + 2-Oxobutanoate => NADH + CO2 + Propanoyl-CoA  (mitochondrion)

5. glycine cleavage system, mitochondrial, EC 2.1.2.10
   NAD+ + Tetrahydrofolate + Glycine => NADH + CO2 + 5,10-Methylenetetrahydrofolate + Ammonium  (mitochondrion)
   Genes: OGAPODRAFT_15589 or OGAPODRAFT_91309 or OGAPODRAFT_15592

6. homoserine dehydrogenase (NADH), irreversible, EC 1.1.1.3
   H+ + NADH + L-Aspartate 4-semialdehyde => NAD+ + L-Homoserine  (cytosol)
   Genes: OGAPODRAFT_15378

7. phosphoglycerate dehydrogenase, EC 1.1.1.95
   NAD+ + 3-Phospho-D-glycerate => H+ + NADH + 3-Phosphohydroxypyruvate  (cytosol)
   Genes: OGAPODRAFT_17060

8. phosphoserine transaminase, EC 2.6.1.52
   L-Glutamate + 3-Phosphohydroxypyruvate => 2-Oxoglutarate + O-Phospho-L-serine  (cytosol)
   Genes: OGAPODRAFT_87507

9. phosphoserine phosphatase (L-serine), EC 3.1.3.3
   H2O + O-Phospho-L-serine => Phosphate + L-Serine  (cytosol)
   Genes: OGAPODRAFT_15453

10. L-serine dehydrogenase, EC 1.1.1.276
   NADP + L-Serine <=> H+ + NADPH + 2-Aminomalonate semialdehyde  (cytosol)
   Genes: OGAPODRAFT_16782

11. L-serine dehydrogenase, spontaneous, EC 1.1.1.276
   H+ + 2-Aminomalonate semialdehyde => CO2 + Aminoacetaldehyde  (cytosol)

12. L-serine deaminase, EC 4.3.1.17
   L-Serine => Pyruvate + Ammonium  (cytosol)
   Genes: OGAPODRAFT_15860

13. Alanine glyoxylate aminotransferase (irreversible), EC 2.6.1.44
   L-Alanine + Glyoxylate => Pyruvate + Glycine  (cytosol)
   Genes: OGAPODRAFT_99179

Genes: OGAPODRAFT_15589, OGAPODRAFT_91309, OGAPODRAFT_15592, OGAPODRAFT_16782, OGAPODRAFT_16103, OGAPODRAFT_15378, OGAPODRAFT_17060, OGAPODRAFT_87507, OGAPODRAFT_15453, OGAPODRAFT_15860, OGAPODRAFT_99179